Histidine metabolism - Sphingobium sp. WTD-1
KEGG pathway spwt00340
Organism: Sphingobium sp. WTD-1 (Prokaryotes > Bacteria > Alphaproteobacteria > Sphingobium)
Genes are placed on KEGG's reference pathway by orthology. The organism may not use every step.
Only part of this genome's gene assignments is listed here.
Class: Metabolism > Amino acid metabolism

[Histidine biosynthesis, PRPP => histidine (module M00026, complete in this genome)]
1. 5-Phospho-alpha-D-ribose 1-diphosphate <=> 1-(5-Phospho-D-ribosyl)-ATP. 1-(5-Phospho-D-ribosyl)-ATP + Diphosphate <=> ATP + 5-Phospho-alpha-D-ribose 1-diphosphate (R01071, EC 2.4.2.17). Catalysed by ATP phosphoribosyltransferase: hisG (N6H05_06810).
2. 1-(5-Phospho-D-ribosyl)-ATP => Phosphoribosyl-AMP. Reaction R04035.
3. Phosphoribosyl-AMP => 5-(5-Phospho-D-ribosylaminoformimino)-1-(5-phosphoribosyl)-imidazole-4-carboxamide. Phosphoribosyl-AMP + H2O <=> 5-(5-Phospho-D-ribosylaminoformimino)-1-(5-phosphoribosyl)-imidazole-4-carboxamide (R04037, EC 3.5.4.19). Catalysed by phosphoribosyl-AMP cyclohydrolase: hisI (N6H05_12925).
4. 5-(5-Phospho-D-ribosylaminoformimino)-1-(5-phosphoribosyl)-imidazole-4-carboxamide <=> N-(5'-Phospho-D-1'-ribulosylformimino)-5-amino-1-(5''-phospho-D-ribosyl)-4-imidazolecarboxamide (R04640, EC 5.3.1.16). Catalysed by phosphoribosylformimino-5-aminoimidazole carboxamide ribotide isomerase: hisA (N6H05_07805).
5. N-(5'-Phospho-D-1'-ribulosylformimino)-5-amino-1-(5''-phospho-D-ribosyl)-4-imidazolecarboxamide => D-erythro-1-(Imidazol-4-yl)glycerol 3-phosphate. N-(5'-Phospho-D-1'-ribulosylformimino)-5-amino-1-(5''-phospho-D-ribosyl)-4-imidazolecarboxamide + L-Glutamine <=> D-erythro-1-(Imidazol-4-yl)glycerol 3-phosphate + 1-(5'-Phosphoribosyl)-5-amino-4-imidazolecarboxamide + L-Glutamate (R04558, EC 4.3.2.10). Catalysed by imidazole glycerol-phosphate synthase subunit HisF: hisF (N6H05_07800); imidazole glycerol-phosphate synthase subunit HisH: hisH (N6H05_07810).
6. D-erythro-1-(Imidazol-4-yl)glycerol 3-phosphate => 3-(Imidazol-4-yl)-2-oxopropyl phosphate. Reaction R03457.
7. 3-(Imidazol-4-yl)-2-oxopropyl phosphate <=> L-Histidinol phosphate. L-Histidinol phosphate + 2-Oxoglutarate <=> 3-(Imidazol-4-yl)-2-oxopropyl phosphate + L-Glutamate (R03243, EC 2.6.1.9). Catalysed by histidinol-phosphate aminotransferase: hisC (N6H05_06400), N6H05_11435, N6H05_11795, N6H05_11800, N6H05_22320.
8. L-Histidinol phosphate => L-Histidinol. Reaction R03013.
9. L-Histidinol => L-Histidinal. L-Histidinol + NAD+ <=> L-Histidinal + NADH + H+ (R03012, EC 1.1.1.23). Catalysed by histidinol dehydrogenase: hisD (N6H05_06815).
10. L-Histidinal => L-Histidine. L-Histidinal + H2O + NAD+ <=> L-Histidine + NADH + H+ (R01163, EC 1.1.1.23). Catalysed by histidinol dehydrogenase: hisD.

[Histidine degradation, histidine => N-formiminoglutamate => glutamate (module M00045, complete in this genome)]
1. L-Histidine => Urocanate. L-Histidine <=> Urocanate + Ammonia (R01168, EC 4.3.1.3). Catalysed by histidine ammonia-lyase: hutH (N6H05_16325).
2. Urocanate => 4-Imidazolone-5-propanoate. Reaction R02914.
3. 4-Imidazolone-5-propanoate => N-Formimino-L-glutamate. 4-Imidazolone-5-propanoate + H2O <=> N-Formimino-L-glutamate (R02288, EC 3.5.2.7). Catalysed by imidazolonepropionase: hutI (N6H05_16320).
4. N-Formimino-L-glutamate => N-Formyl-L-glutamate. Reaction R02286.
5. N-Formyl-L-glutamate => L-Glutamate. N-Formyl-L-glutamate + H2O <=> Formate + L-Glutamate (R00525, EC 3.5.1.68). Catalysed by N-formylglutamate deformylase: hutG (N6H05_16330).

[Further reactions]
  L-Glutamate + L-Cysteine => gamma-L-Glutamyl-L-cysteine. ATP + L-Glutamate + L-Cysteine <=> ADP + Orthophosphate + gamma-L-Glutamyl-L-cysteine (R00894, EC 6.3.2.2). Catalysed by glutamate---cysteine ligase: N6H05_04030.
  L-Histidine => Hercynine. L-Histidine + 3 S-Adenosyl-L-methionine + H+ <=> Hercynine + 3 S-Adenosyl-L-homocysteine (R01169, EC 2.1.1.44). Catalysed by L-histidine Nalpha-methyltransferase: egtD (N6H05_00015).
  Imidazole-4-acetaldehyde => Imidazole-4-acetate. Imidazole-4-acetaldehyde + NAD+ + H2O <=> Imidazole-4-acetate + NADH + H+ (R04065, EC 1.2.1.3). Catalysed by aldehyde dehydrogenase (NAD+): N6H05_05255, N6H05_05415, N6H05_15820, N6H05_16845.

[Modules complete in this genome]
  Histidine biosynthesis, PRPP => histidine (M00026)
  Histidine degradation, histidine => N-formiminoglutamate => glutamate (M00045)
